One subsystem of AGORA2 Streptococcus pneumoniae GA41277, a genome-scale metabolic model of Streptococcus pneumoniae GA41277, version 2.01: 4 reactions and 2 genes.

reaction | equation | compartment | EC | gene rule | PMID
L-Glutamate 5-Semialdehyde Dehydratase (Spontaneous) | L-Glutamate 5-semialdehyde -> 1-Pyrroline-5-carboxylate + H2O + H+ | cytosol | - | - | -
ornithine carbamoyltransferase | Carbamoyl phosphate + Ornithine <-> L-citrulline + H+ + phosphate | cytosol | 2.1.3.3 | 760808.3.2181_21.peg | -
Ornithine Decarboxylase | H+ + Ornithine -> CO2 + Putrescine | cytosol | 4.1.1.17 | - | -
Spermidine Synthase | S-Adenosylmethioninamine + Putrescine -> 5-Methylthioadenosine + H+ + Spermidine | cytosol | 2.5.1.16 | SPAR67_RS08035 | -

Genes: 760808.3.2181_21.peg, SPAR67_RS08035

Subsystem: Urea cycle